Thiamine metabolism in Cutibacterium avidum 44067
Subsystem of 1170318.3 (emmamglass/PATHGENN), a genome-scale metabolic model of Cutibacterium avidum 44067. It holds 8 reactions and 11 genes.
The model file names no subsystems; reactions are grouped by the subsystem or pathway that their identifiers have in BiGG, VMH, KEGG or MetaCyc, so a group may be only a fragment of its pathway.
Gene identifiers with a prefix, such as pra:PALO_06630, appear to be sequence matches in KEGG and can belong to other species.

- 4-Methyl-5--2-hydroxyethyl-thiazole + ATP ⇌ 4-Methyl-5--2-phosphoethyl-thiazole + ADP + H+ in the cytosol. Hydroxyethylthiazole Kinase (EC 2.7.1.50), encoded by pra:PALO_06630 or pra:PALO_10060.
- 4-Amino-2-methyl-5-diphosphomethylpyrimidine + H+ + 4-Methyl-5--2-phosphoethyl-thiazole ⇌ Thiamine phosphate + PPi in the cytosol. Tmp-Ppase (EC 2.5.1.3), encoded by mcub:MCBB_0689 or pra:PALO_10055 or pra:PALO_06625.
- H2O + Thiamine phosphate → Thiamin + Phosphate + H+ in the cytosol. Rxnqt-4191.D (EC 3.1.3.-, 3.1.3.100, 3.1.3.2), encoded by pra:PALO_04600 or llm:llmg_1854 or psuu:Psuf_007680.
- H2O + TPP ⇌ Phosphate + H+ + Thiamine phosphate in the cytosol. Thiamin Diphosphate Phosphohydrolase (EC 3.6.1.15), encoded by pra:PALO_04600 or psuu:Psuf_007680.
- ATP + Thiamine phosphate → ADP + TPP in the cytosol. ATP:thiamin-phosphate phosphotransferase (EC 2.7.4.16), encoded by pra:PALO_04280.
- Pyruvate + H+ + Glyceraldehyde3-phosphate → CO2 + 1-deoxy-D-xylulose5-phosphate in the cytosol. 1-Deoxy-D-Xylulose-5-Phosphate Synthase (EC 2.2.1.7), encoded by pra:PALO_05675.
- Toxopyrimidine + ATP ⇌ ADP + H+ + 4-Amino-5-phosphomethyl-2-methylpyrimidine in the cytosol. Hydroxymethylpyrimidine Kinase (Phosphorylating) (EC 2.7.1.49), encoded by pra:PALO_10070.
- 4-Amino-5-phosphomethyl-2-methylpyrimidine + ATP ⇌ ADP + 4-Amino-2-methyl-5-diphosphomethylpyrimidine in the cytosol. Hydroxymethylpyrimidine Phosphokinase (EC 2.7.4.7), encoded by pra:PALO_10070.